Vitamin B6 metabolism in Mycoplasma yeatsii GM274B
Subsystem of KBase model GCF_000875755.1, a genome-scale metabolic model of Mycoplasma yeatsii GM274B. It holds 3 reactions and 1 gene.
The model file names no subsystems; reactions are grouped by the subsystem or pathway that their identifiers have in BiGG, VMH, KEGG or MetaCyc, so a group may be only a fragment of its pathway.

reaction | equation | compartment | EC | gene rule | PMID
D-erythrose 4-phosphate:NAD+ oxidoreductase | H2O + NAD + D-Erythrose4-phosphate -> NADH + 2 H+ + 4-Phosphoerythronate | cytosol | 1.2.1.72 | MYE_RS02800 | -
pyridoxamine:2-oxoglutarate aminotransferase | 2-Oxoglutarate + PM -> D-Glutamate + Pyridoxal | cytosol | 2.6.1.54 | - | -
Pyridoxal 5-phosphate synthase | L-Glutamine + Glyceraldehyde3-phosphate + D-Ribulose5-phosphate -> 3 H2O + Phosphate + Pyridoxal phosphate + L-Glutamate + H+ | cytosol | - | - | -